iYL1228 strain model KP12782: Fatty Acid  Biosynthesis
Organism: Klebsiella pneumoniae strain KP12782
15 reactions and 2 genes.

1. 1,2 diacylglycerol transport via flipping (periplasm to cytoplasm, n-C12:0)
   1,2-Diacyl-sn-glycerol (didodecanoyl, n-C12:0) [periplasm] => 1,2-Diacyl-sn-glycerol (didodecanoyl, n-C12:0) [cytosol]

2. 1,2 diacylglycerol transport via flipping (periplasm to cytoplasm, n-C14:0)
   1,2-Diacyl-sn-glycerol (ditetradecanoyl, n-C14:0) [periplasm] => 1,2-Diacyl-sn-glycerol (ditetradecanoyl, n-C14:0) [cytosol]

3. 1,2 diacylglycerol transport via flipping (periplasm to cytoplasm, n-C14:1)
   1,2-Diacyl-sn-glycerol (ditetradec-7-enoyl, n-C14:1) [periplasm] => 1,2-Diacyl-sn-glycerol (ditetradec-7-enoyl, n-C14:1) [cytosol]

4. 1,2 diacylglycerol transport via flipping (periplasm to cytoplasm, n-C16:0)
   1,2-Diacyl-sn-glycerol (dihexadecanoyl, n-C16:0) [periplasm] => 1,2-Diacyl-sn-glycerol (dihexadecanoyl, n-C16:0) [cytosol]

5. 1,2 diacylglycerol transport via flipping (periplasm to cytoplasm, n-C16:1)
   1,2-Diacyl-sn-glycerol (dihexadec-9-enoyl, n-C16:1) [periplasm] => 1,2-Diacyl-sn-glycerol (dihexadec-9-enoyl, n-C16:1) [cytosol]

6. 1,2 diacylglycerol transport via flipping (periplasm to cytoplasm, n-C18:0)
   1,2-Diacyl-sn-glycerol (dioctadecanoyl, n-C18:0) [periplasm] => 1,2-Diacyl-sn-glycerol (dioctadecanoyl, n-C18:0) [cytosol]

7. 1,2 diacylglycerol transport via flipping (periplasm to cytoplasm, n-C18:1)
   1,2-Diacyl-sn-glycerol (dioctadec-11-enoyl, n-C18:1) [periplasm] => 1,2-Diacyl-sn-glycerol (dioctadec-11-enoyl, n-C18:1) [cytosol]

8. Acetyl-CoA C-acetyltransferase, EC 2.3.1.9
   2 Acetyl-CoA <=> Acetoacetyl-CoA + CoA  (cytosol)
   Genes: yqeF or KPN_01540

9. Cardiolipin hydrolase (periplasm, n-C12:0)
   Cardiolipin (tetradodecanoyl, n-C12:0) + H2O => H+ + 1,2-didodecanoyl-sn-glycerol 3-phosphate + Phosphatidylglycerol (didodecanoyl, n-C12:0)  (periplasm)

10. Cardiolipin hydrolase (periplasm, n-C14:0)
   Cardiolipin (tetratetradecanoyl, n-C14:0) + H2O => H+ + 1,2-ditetradecanoyl-sn-glycerol 3-phosphate + Phosphatidylglycerol (ditetradecanoyl, n-C14:0)  (periplasm)

11. Cardiolipin hydrolase (periplasm, n-C14:1)
   Cardiolipin (tetratetradec-7-enoyl, n-C14:1) + H2O => H+ + 1,2-ditetradec-7-enoyl-sn-glycerol 3-phosphate + Phosphatidylglycerol (ditetradec-7-enoyl, n-C14:1)  (periplasm)

12. Cardiolipin hydrolase (periplasm, n-C16:0)
   Cardiolipin (tetrahexadecanoyl, n-C16:0) + H2O => H+ + 1,2-dihexadecanoyl-sn-glycerol 3-phosphate + Phosphatidylglycerol (dihexadecanoyl, n-C16:0)  (periplasm)

13. Cardiolipin hydrolase (periplasm, n-C16:1)
   Cardiolipin (tetrahexadec-9-enoyl, n-C16:1) + H2O => H+ + 1,2-dihexadec-9-enoyl-sn-glycerol 3-phosphate + Phosphatidylglycerol (dihexadec-9-enoyl, n-C16:1)  (periplasm)

14. Cardiolipin hydrolase (periplasm, n-C18:0)
   Cardiolipin (tetraoctadecanoyl, n-C18:0) + H2O => H+ + 1,2-dioctadecanoyl-sn-glycerol 3-phosphate + Phosphatidylglycerol (dioctadecanoyl, n-C18:0)  (periplasm)

15. Cardiolipin hydrolase (periplasm, n-C18:1)
   Cardiolipin (tetraoctadec-11-enoyl, n-C18:1) + H2O => H+ + 1,2-dioctadec-11-enoyl-sn-glycerol 3-phosphate + Phosphatidylglycerol (dioctadec-11-enoyl, n-C18:1)  (periplasm)

Genes: yqeF, KPN_01540